Reactions with no subsystem in Lactobacillus crispatus (part 1 of 2)
Subsystem of Lactobacillus crispatus strain C25 (Tjmoutinho/Lactobacillus), a genome-scale metabolic model of Lactobacillus crispatus. It holds 251 reactions and 184 genes.

1. N-Acyl-L-aspartate amidohydrolase (rxn00390_c), EC 3.5.1.15
   H2O + N-Acyl-L-aspartate ⇌ L-Aspartate + Carboxylic acid  (cytosol)
   Genes: 47770__SBML_DOT,SBML_DOT__peg_._1390

2. aminopeptidase (rxn12637_c), EC 3.4.13.18
   H2O + gly-asp-L ⇌ Glycine + L-Aspartate  (cytosol)
   Genes: 47770__SBML_DOT,SBML_DOT__peg_._1364 or 47770__SBML_DOT,SBML_DOT__peg_._372

3. Gly-Phe aminopeptidase (rxn12846_c), EC 3.4.11.2
   H2O + Gly-Phe ⇌ Glycine + L-Phenylalanine  (cytosol)
   Genes: 47770__SBML_DOT,SBML_DOT__peg_._1364 or 47770__SBML_DOT,SBML_DOT__peg_._372

4. aminopeptidase (rxn12641_c), EC 3.4.13.18
   H2O + L-alanylglycine ⇌ Glycine + L-Alanine  (cytosol)
   Genes: 47770__SBML_DOT,SBML_DOT__peg_._1364 or 47770__SBML_DOT,SBML_DOT__peg_._372

5. Gly-Try aminopeptidase (rxn12847_c), EC 3.4.11.2
   H2O + Gly-Tyr ⇌ Glycine + L-Tyrosine  (cytosol)
   Genes: 47770__SBML_DOT,SBML_DOT__peg_._1364 or 47770__SBML_DOT,SBML_DOT__peg_._372

6. aminopeptidase (rxn12646_c), EC 3.4.13.18
   H2O + Gly-Gln ⇌ Glycine + L-Glutamine  (cytosol)
   Genes: 47770__SBML_DOT,SBML_DOT__peg_._1364 or 47770__SBML_DOT,SBML_DOT__peg_._372

7. Gly-Cys aminopeptidase (rxn12844_c), EC 3.4.11.2
   H2O + Gly-Cys ⇌ Glycine + L-Cysteine  (cytosol)
   Genes: 47770__SBML_DOT,SBML_DOT__peg_._1364 or 47770__SBML_DOT,SBML_DOT__peg_._372

8. methionyl aminopeptidase (rxn12634_c)
   H2O + gly-glu-L ⇌ L-Glutamate + Glycine  (cytosol)
   Genes: 47770__SBML_DOT,SBML_DOT__peg_._1364 or 47770__SBML_DOT,SBML_DOT__peg_._372

9. 10-Formyltetrahydrofolate:L-glutamate ligase (ADP-forming) (rxn01210_c), EC 6.3.2.12, 6.3.2.17
   ATP + L-Glutamate + 10-Formyltetrahydrofolate → ADP + Phosphate + H+ + 10-Formyl-THF-L-glutamate  (cytosol)
   Genes: 47770__SBML_DOT,SBML_DOT__peg_._1562 and 47770__SBML_DOT,SBML_DOT__peg_._1562

10. methionyl aminopeptidase (rxn12640_c)
   H2O + ala-L-glu-L ⇌ L-Glutamate + L-Alanine  (cytosol)
   Genes: 47770__SBML_DOT,SBML_DOT__peg_._1364 or 47770__SBML_DOT,SBML_DOT__peg_._372

11. 4-Hydroxy-L-glutamate:2-oxoglutarate aminotransferase (rxn02339_c), EC 2.6.1.23
   2-Oxoglutarate + 4-Hydroxy-L-glutamate ⇌ L-Glutamate + 4-Hydroxy-2-oxoglutarate  (cytosol)
   Genes: 47770__SBML_DOT,SBML_DOT__peg_._1243

12. ATP:L-glutamate 1-phosphotransferase (rxn00181_c), EC 2.7.2.13
   ATP + L-Glutamate + H+ ⇌ ADP + L-Glutamyl 1-phosphate  (cytosol)
   Genes: 47770__SBML_DOT,SBML_DOT__peg_._1283

13. GramPositiveBiomass auto biomass (bio1)
   41.2914 ATP + 0.00793966 NAD + 0.00793966 NADP + 0.00793966 CoA + 0.00793966 FAD + 0.00793966 Pyridoxal phosphate + 0.00793966 S-Adenosyl-L-methionine + 0.261005 L-Glutamate + 0.00793966 Heme + 0.00793966 Mn2+ + 0.409331 Glycine + 0.00793966 Zn2+ + 0.267561 L-Alanine + 0.0424026 GTP + 0.323695 L-Lysine + 0.148326 L-Aspartate + 0.00793966 GSH + 0.00793966 Sulfate + 0.193398 L-Arginine + 0.0261242 CTP + 0.261005 L-Glutamine + 0.216753 L-Serine + 0.00793966 TPP + 0.00793966 Cu2+ + 0.113498 L-Methionine + 0.0282247 UTP + 0.00793966 Ca2+ + 0.0544956 L-Tryptophan + 0.176189 L-Phenylalanine + 41.257 H+ + 0.11104 L-Tyrosine + 0.056954 L-Cysteine + 0.00793966 Tetrahydrofolate + 0.00793966 Cl- + 0.34746 L-Leucine + 0.0169836 dATP + 0.00793966 Putrescine + 0.0819482 L-Histidine + 0.161028 L-Proline + 0.148326 L-Asparagine + 0.00793966 Co2+ + 0.307716 L-Valine + 0.186842 L-Threonine + 0.00793966 Calomide + 0.00793966 10-Formyltetrahydrofolate + 0.00793966 K+ + 0.00793966 Riboflavin + 0.00989344 dGTP + 0.00793966 Mg + 0.00793966 Spermidine + 0.270429 L-Isoleucine + 0.00793966 5-Methyltetrahydrofolate + 0.00989344 dCTP + 0.0169836 TTP + 0.00793966 Siroheme + 0.00180606 Bactoprenyl diphosphate + 0.00793966 Fe2+ + 0.00793966 fe3 + 0.00180606 tcam + 0.00793966 ACP + 0.00793966 2-Demethylmenaquinone 8 + 0.00793966 Menaquinone 8 + 0.00858713 phosphatidylethanolamine dioctadecanoyl + 0.00858713 Phosphatidylglycerol dioctadecanoyl + 0.00793966 Ubiquinone-8 + 0.00180606 Peptidoglycan polymer (n subunits) + 0.00180606 glycerol teichoic acid (n=45), linked, unsubstituted + 0.00180606 glycerol teichoic acid (n=45), linked, D-ala substituted + 0.00180606 glycerol teichoic acid (n=45), linked, glucose substituted + 0.00858713 Diisoheptadecanoylphosphatidylethanolamine + 0.00858713 Dianteisoheptadecanoylphosphatidylethanolamine + 0.00858713 Diisoheptadecanoylphosphatidylglycerol + 0.00858713 Dianteisoheptadecanoylphosphatidylglycerol + 0.00180606 Stearoyllipoteichoic acid (n=24), linked, unsubstituted + 0.00180606 Isoheptadecanoyllipoteichoic acid (n=24), linked, unsubstituted + 0.00180606 Anteisoheptadecanoyllipoteichoic acid (n=24), linked, unsubstituted + 0.00180606 Stearoyllipoteichoic acid (n=24), linked, glucose substituted + 0.00180606 Isoheptadecanoyllipoteichoic acid (n=24), linked, glucose substituted + 0.00180606 Anteisoheptadecanoyllipoteichoic acid (n=24), linked, glucose substituted + 0.00180606 Stearoyllipoteichoic acid (n=24), linked, N-acetyl-D-glucosamine + 0.00180606 Isoheptadecanoyllipoteichoic acid (n=24), linked, N-acetyl-D-glucosamine + 0.00180606 Anteisoheptadecanoyllipoteichoic acid (n=24), linked, N-acetyl-D-glucosamine + 0.00180606 Stearoyllipoteichoic acid (n=24), linked, D-alanine substituted + 0.00180606 Isoheptadecanoyllipoteichoic acid (n=24), linked, D-alanine substituted + 0.00180606 Anteisoheptadecanoyllipoteichoic acid (n=24), linked, D-alanine substituted + 0.00858713 Stearoylcardiolipin (B. subtilis) + 0.00858713 Isoheptadecanoylcardiolipin (B. subtilis) + 0.00858713 Anteisoheptadecanoylcardiolipin (B. subtilis) + Protein biosynthesis + DNA replication + RNA transcription → 45.354 H2O + 41.257 ADP + 41.2491 Phosphate + 0.1849 PPi + 0.00793966 Dimethylbenzimidazole + 0.00793966 Cobinamide + Biomass + 0.00793966 apo-ACP + 0.00722423 Peptidoglycan polymer (n-1 subunits)  (cytosol)

14. Peptidoglycan subunit synthesis (rxn10199_c)
   Undecaprenyl-diphospho-N-acetylmuramoyl--N-acetylglucosamine-L-ala-D-glu-meso-2-6-diaminopimeloyl-D-ala-D-ala + Peptidoglycan polymer (n-1 subunits) ⇌ Bactoprenyl diphosphate + Peptidoglycan polymer (n subunits)  (cytosol)
   Genes: 47770__SBML_DOT,SBML_DOT__peg_._1403 or 47770__SBML_DOT,SBML_DOT__peg_._185 or 47770__SBML_DOT,SBML_DOT__peg_._614

15. Teichoic acid (glucose substituted) export (rxn10195_c), EC 3.6.3.40
   Prenol-45n teichoic acid-glucose substituted + Peptidoglycan polymer (n-1 subunits) → H+ + Undecaprenylphosphate + glycerol teichoic acid (n=45), linked, glucose substituted  (cytosol)

16. Teichoic acid (unsubstituted) export (rxn10194_c), EC 3.6.3.40
   Prenol-45n teichoic acid + Peptidoglycan polymer (n-1 subunits) → H+ + Undecaprenylphosphate + glycerol teichoic acid (n=45), linked, unsubstituted  (cytosol)

17. Teichoic acid (D-alanine substituted) export (rxn10196_c), EC 3.6.3.40
   Prenol-45n teichoic acid-alanine substituted + Peptidoglycan polymer (n-1 subunits) → H+ + Undecaprenylphosphate + glycerol teichoic acid (n=45), linked, D-ala substituted  (cytosol)

18. methionyl aminopeptidase (rxn12644_c)
   H2O + ala-L-Thr-L ⇌ L-Alanine + L-Threonine  (cytosol)
   Genes: 47770__SBML_DOT,SBML_DOT__peg_._1364 or 47770__SBML_DOT,SBML_DOT__peg_._372

19. aminopeptidase (rxn12639_c), EC 3.4.13.18
   H2O + Ala-Gln ⇌ L-Alanine + L-Glutamine  (cytosol)
   Genes: 47770__SBML_DOT,SBML_DOT__peg_._1364 or 47770__SBML_DOT,SBML_DOT__peg_._372

20. aminopeptidase (rxn12633_c), EC 3.4.13.18
   H2O + ala-L-asp-L ⇌ L-Alanine + L-Aspartate  (cytosol)
   Genes: 47770__SBML_DOT,SBML_DOT__peg_._1364 or 47770__SBML_DOT,SBML_DOT__peg_._372

21. aminopeptidase (rxn12642_c), EC 3.4.13.18
   H2O + Ala-His ⇌ L-Alanine + L-Histidine  (cytosol)
   Genes: 47770__SBML_DOT,SBML_DOT__peg_._1364 or 47770__SBML_DOT,SBML_DOT__peg_._372

22. methionyl aminopeptidase (rxn12636_c)
   H2O + H+ + met-L-ala-L ⇌ L-Alanine + L-Methionine  (cytosol)
   Genes: 47770__SBML_DOT,SBML_DOT__peg_._1364 or 47770__SBML_DOT,SBML_DOT__peg_._372

23. aminopeptidase (rxn12635_c), EC 3.4.13.18
   H2O + Gly-Met ⇌ Glycine + L-Methionine  (cytosol)
   Genes: 47770__SBML_DOT,SBML_DOT__peg_._1364 or 47770__SBML_DOT,SBML_DOT__peg_._372

24. Gly-Leu aminopeptidase (rxn12845_c), EC 3.4.11.2
   H2O + Gly-Leu ⇌ Glycine + L-Leucine  (cytosol)
   Genes: 47770__SBML_DOT,SBML_DOT__peg_._1364 or 47770__SBML_DOT,SBML_DOT__peg_._372

25. Glycodeoxycholate amidohydrolase (rxn03094_c), EC 3.5.1.24
   H2O + Glycodeoxycholate ⇌ Glycine + Deoxycholate  (cytosol)
   Genes: 47770__SBML_DOT,SBML_DOT__peg_._287

26. methionyl aminopeptidase (rxn12645_c)
   H2O + gly-asn-L ⇌ Glycine + L-Asparagine  (cytosol)
   Genes: 47770__SBML_DOT,SBML_DOT__peg_._1364 or 47770__SBML_DOT,SBML_DOT__peg_._372

27. Taurodeoxycholate amidohydrolase (rxn03095_c), EC 3.5.1.24
   H2O + Taurodeoxycholate ⇌ Taurine + Deoxycholate  (cytosol)
   Genes: 47770__SBML_DOT,SBML_DOT__peg_._287

28. thiazole phosphate synthesis (rxn09310_c)
   ATP + L-Tyrosine + L-Cysteine + 1-deoxy-D-xylulose5-phosphate → H2O + CO2 + PPi + AMP + L-Alanine + 2 H+ + 4-Methyl-5--2-phosphoethyl-thiazole + 4-Hydroxy-benzylalcohol  (cytosol)
   Genes: 47770__SBML_DOT,SBML_DOT__peg_._1535

29. O-Acylcarnitine acylhydrolase (rxn06062_c), EC 3.1.1.28
   H2O + O-Acylcarnitine ⇌ Carboxylic acid + H+ + Carnitine  (cytosol)
   Genes: 47770__SBML_DOT,SBML_DOT__peg_._1328

30. rxn07056 (rxn07056_c), EC 3.5.1.1, 3.5.1.12, 3.5.1.19
   H2O + Amide ⇌ NH3 + Carboxylic acid  (cytosol)
   Genes: 47770__SBML_DOT,SBML_DOT__peg_._1472

31. isohexadecanoyl-lipoteichoic acid synthesis (n=24), linked, unsubstituted (rxn10297_c), EC 2.7.8.12
   24 CDPglycerol + Diglucosyl-1,2 diisohexadecanoylglycerol ⇌ 24 CMP + 24 H+ + Isohexadecanoyllipoteichoic acid (n=24), linked, unsubstituted  (cytosol)
   Genes: 47770__SBML_DOT,SBML_DOT__peg_._283

32. isohexadecanoyl-lipoteichoic acid synthesis (n=24), unlinked, D-alanine substituted (rxn10324_c)
   24 ATP + 24 D-Alanine + Isohexadecanoyllipoteichoic acid (n=24), linked, unsubstituted → 24 PPi + 24 AMP + 48 H+ + Isohexadecanoyllipoteichoic acid (n=24), linked, D-alanine substituted  (cytosol)
   Genes: 47770__SBML_DOT,SBML_DOT__peg_._1180

33. isohexadecanoyl-lipoteichoic acid synthesis (n=24), linked, glucose substituted (rxn10306_c), EC 2.4.1.52
   24 UDP-glucose + Isohexadecanoyllipoteichoic acid (n=24), linked, unsubstituted ⇌ 24 UDP + Isohexadecanoyllipoteichoic acid (n=24), linked, glucose substituted  (cytosol)
   Genes: 47770__SBML_DOT,SBML_DOT__peg_._1783 or 47770__SBML_DOT,SBML_DOT__peg_._279

34. DNA replication (rxn13783_c)
   → DNA replication  (cytosol)
   Genes: (47770__SBML_DOT,SBML_DOT__peg_._1072 or 47770__SBML_DOT,SBML_DOT__peg_._2362 or 47770__SBML_DOT,SBML_DOT__peg_._2423 or 47770__SBML_DOT,SBML_DOT__peg_._2450) and (47770__SBML_DOT,SBML_DOT__peg_._187 or 47770__SBML_DOT,SBML_DOT__peg_._2088 or 47770__SBML_DOT,SBML_DOT__peg_._490) and (47770__SBML_DOT,SBML_DOT__peg_._1975 or 47770__SBML_DOT,SBML_DOT__peg_._2074) and 47770__SBML_DOT,SBML_DOT__peg_._1073 and 47770__SBML_DOT,SBML_DOT__peg_._1076 and 47770__SBML_DOT,SBML_DOT__peg_._1077 and 47770__SBML_DOT,SBML_DOT__peg_._1383 and 47770__SBML_DOT,SBML_DOT__peg_._1384 and 47770__SBML_DOT,SBML_DOT__peg_._1515 and 47770__SBML_DOT,SBML_DOT__peg_._1945 and 47770__SBML_DOT,SBML_DOT__peg_._2080 and 47770__SBML_DOT,SBML_DOT__peg_._2081 and 47770__SBML_DOT,SBML_DOT__peg_._2359 and 47770__SBML_DOT,SBML_DOT__peg_._288 and 47770__SBML_DOT,SBML_DOT__peg_._337 and 47770__SBML_DOT,SBML_DOT__peg_._359 and 47770__SBML_DOT,SBML_DOT__peg_._557 and 47770__SBML_DOT,SBML_DOT__peg_._933 and 47770__SBML_DOT,SBML_DOT__peg_._941

35. ATP:D-ribose-5-phosphate 1-phosphotransferase (rxn00771_c), EC 2.7.1.18
   ATP + H+ + ribose-5-phosphate ⇌ ADP + Ribose 1,5-bisphosphate  (cytosol)
   Genes: 47770__SBML_DOT,SBML_DOT__peg_._1232

36. isohexadecanoyl-phosphatidate cytidylyltransferase (rxn10225_c), EC 2.7.7.41
   CTP + 1,2-diisohexadecanoyl-sn-glycerol 3-phosphate ⇌ PPi + H+ + CDP-1,2-diisohexadecanoylglycerol  (cytosol)
   Genes: 47770__SBML_DOT,SBML_DOT__peg_._683

37. isohexadecanoyl-CDPdiacylglycerol:sn-glycerol-3-phosphate 3-phosphatidyltransferase (rxn10264_c), EC 2.7.8.5
   Glycerol-3-phosphate + CDP-1,2-diisohexadecanoylglycerol ⇌ CMP + Diisohexadecanoylphosphatidylglycerophosphate  (cytosol)
   Genes: 47770__SBML_DOT,SBML_DOT__peg_._1318

38. rxn03463 (rxn03463_c), EC 2.4.99.8
   CMP-N-acetylneuraminate + GT1a ⇌ CMP + H+ + GQ1  (cytosol)
   Genes: 47770__SBML_DOT,SBML_DOT__peg_._365

39. Acylneuraminyl hydrolase (rxn03465_c), EC 3.2.1.18
   Neu5Ac + GT1b ⇌ H2O + GQ1  (cytosol)
   Genes: 47770__SBML_DOT,SBML_DOT__peg_._1479 or 47770__SBML_DOT,SBML_DOT__peg_._462

40. Lactose galactohydrolase (rxn00816_c), EC 3.2.1.108, 3.2.1.23
   H2O + LACT ⇌ D-Glucose + Galactose  (cytosol)
   Genes: 47770__SBML_DOT,SBML_DOT__peg_._442 or 47770__SBML_DOT,SBML_DOT__peg_._439 or 47770__SBML_DOT,SBML_DOT__peg_._443 or 47770__SBML_DOT,SBML_DOT__peg_._439

41. Maltodextrin glucosidase (maltopentaose) (rxn08934_c)
   H2O + Maltopentaose ⇌ D-Glucose + Maltotetraose  (cytosol)
   Genes: 47770__SBML_DOT,SBML_DOT__peg_._2320

42. Maltodextrin glucosidase (maltohexaose) (rxn08935_c)
   H2O + Maltohexaose ⇌ D-Glucose + Maltopentaose  (cytosol)
   Genes: 47770__SBML_DOT,SBML_DOT__peg_._2320

43. Maltodextrin glucosidase (maltotetraose) (rxn08933_c)
   H2O + Maltotetraose ⇌ D-Glucose + Amylotriose  (cytosol)
   Genes: 47770__SBML_DOT,SBML_DOT__peg_._2320

44. D-glucose aldose-ketose-isomerase (rxn00223_c), EC 5.3.1.5
   D-Glucose ⇌ D-Fructose  (cytosol)
   Genes: 47770__SBML_DOT,SBML_DOT__peg_._1236

45. ATP:D-fructose 6-phosphotransferase (rxn00547_c), EC 2.7.1.1, 2.7.1.4
   ATP + D-Fructose ⇌ ADP + H+ + D-fructose-6-phosphate  (cytosol)
   Genes: 47770__SBML_DOT,SBML_DOT__peg_._2102 or 47770__SBML_DOT,SBML_DOT__peg_._2436

46. ITP:D-fructose-6-phosphate 1-phosphotransferase (rxn00557_c), EC 2.7.1.11
   ITP + D-fructose-6-phosphate ⇌ H+ + IDP + D-fructose-1,6-bisphosphate  (cytosol)
   Genes: 47770__SBML_DOT,SBML_DOT__peg_._1138 or 47770__SBML_DOT,SBML_DOT__peg_._1139

47. UTP:D-fructose-6-phosphate 1-phosphotransferase (rxn00556_c), EC 2.7.1.11
   UTP + D-fructose-6-phosphate ⇌ UDP + H+ + D-fructose-1,6-bisphosphate  (cytosol)
   Genes: 47770__SBML_DOT,SBML_DOT__peg_._1138 or 47770__SBML_DOT,SBML_DOT__peg_._1139

48. ADP:D-fructose-6-phosphate 1-phosphotransferase (rxn04043_c), EC 2.7.1.146
   ADP + D-fructose-6-phosphate ⇌ AMP + 2 H+ + D-fructose-1,6-bisphosphate  (cytosol)
   Genes: 47770__SBML_DOT,SBML_DOT__peg_._32

49. CTP:D-fructose-6-phosphate 1-phosphotransferase (rxn00554_c), EC 2.7.1.11
   CTP + D-fructose-6-phosphate ⇌ H+ + CDP + D-fructose-1,6-bisphosphate  (cytosol)
   Genes: 47770__SBML_DOT,SBML_DOT__peg_._1138 or 47770__SBML_DOT,SBML_DOT__peg_._1139

50. D-Mannitol-1-phosphate:NAD+ 5-oxidoreductase (rxn00546_c), EC 1.1.1.17
   NAD + D-mannitol-1-phosphate ⇌ NADH + H+ + D-fructose-6-phosphate  (cytosol)
   Genes: 47770__SBML_DOT,SBML_DOT__peg_._239 or 47770__SBML_DOT,SBML_DOT__peg_._239

51. D-mannose-6-phosphate aldose-ketose-isomerase (rxn00559_c), EC 5.3.1.8
   D-mannose-6-phosphate ⇌ D-fructose-6-phosphate  (cytosol)
   Genes: 47770__SBML_DOT,SBML_DOT__peg_._1242

52. D-glucose-6-phosphate aldose-ketose-isomerase (rxn00558_c), EC 5.3.1.9
   D-glucose-6-phosphate ⇌ D-fructose-6-phosphate  (cytosol)
   Genes: 47770__SBML_DOT,SBML_DOT__peg_._1236

53. Maltodextrin glucosidase (maltoheptaose) (rxn08936_c)
   H2O + Maltoheptaose ⇌ D-Glucose + Maltohexaose  (cytosol)
   Genes: 47770__SBML_DOT,SBML_DOT__peg_._2320

54. beta-glucosidase (methyl-alpha-D-glucoside) (rxn09978_c), EC 3.2.1.21
   H2O + alpha-Methyl-D-glucoside ⇌ D-Glucose + Methanol  (cytosol)
   Genes: 47770__SBML_DOT,SBML_DOT__peg_._1479 or 47770__SBML_DOT,SBML_DOT__peg_._462

55. beta-glucosidase (rxn09979_c), EC 3.2.1.21
   H2O + beta-Methylglucoside ⇌ D-Glucose + Methanol  (cytosol)
   Genes: 47770__SBML_DOT,SBML_DOT__peg_._1479 or 47770__SBML_DOT,SBML_DOT__peg_._462

56. Gal-beta1->3GalNAc-beta1->4Gal-beta1->4Glc-beta1->1'Cer galactohydrolase (rxn03462_c), EC 3.2.1.23
   H2O + GA1 ⇌ Galactose + GA2  (cytosol)
   Genes: 47770__SBML_DOT,SBML_DOT__peg_._439

57. rxn06752 (rxn06752_c), EC 3.2.1.18
   H2O + GM2 ⇌ Neu5Ac + GA2  (cytosol)
   Genes: 47770__SBML_DOT,SBML_DOT__peg_._1479 or 47770__SBML_DOT,SBML_DOT__peg_._462

58. rxn06394 (rxn06394_c), EC 3.2.1.18
   Neu5Ac + LacCer ⇌ H2O + GM3  (cytosol)
   Genes: 47770__SBML_DOT,SBML_DOT__peg_._1479 or 47770__SBML_DOT,SBML_DOT__peg_._462

59. rxn03467 (rxn03467_c), EC 3.2.1.18
   H2O + GT1b ⇌ Neu5Ac + GD1b  (cytosol)
   Genes: 47770__SBML_DOT,SBML_DOT__peg_._1479 or 47770__SBML_DOT,SBML_DOT__peg_._462

60. rxn06760 (rxn06760_c), EC 3.2.1.18
   Neu5Ac + GM1 ⇌ H2O + GD1a  (cytosol)
   Genes: 47770__SBML_DOT,SBML_DOT__peg_._1479 or 47770__SBML_DOT,SBML_DOT__peg_._462

61. rxn03185 (rxn03185_c), EC 2.4.99.8
   CMP-N-acetylneuraminate + GD1a ⇌ CMP + H+ + GT1b  (cytosol)
   Genes: 47770__SBML_DOT,SBML_DOT__peg_._365

62. rxn06759 (rxn06759_c), EC 2.4.99.8
   CMP-N-acetylneuraminate + GM1 ⇌ CMP + H+ + GD1b  (cytosol)
   Genes: 47770__SBML_DOT,SBML_DOT__peg_._365

63. ATP:nucleoside-phosphate phosphotransferase (rxn05814_c), EC 2.7.4.4
   ATP + Nucleoside phosphate ⇌ ADP + NDP  (cytosol)
   Genes: 47770__SBML_DOT,SBML_DOT__peg_._361

64. CDP-diacylglycerol synthetase (n-C14:1) (rxn08308_c), EC 2.7.7.41
   CTP + 1,2-ditetradec-7-enoyl-sn-glycerol 3-phosphate ⇌ PPi + H+ + CDP-1,2-ditetradec-7-enoylglycerol  (cytosol)
   Genes: 47770__SBML_DOT,SBML_DOT__peg_._683

65. Phosphatidylglycerol synthase (n-C14:1) (rxn09110_c), EC 2.7.8.5
   Glycerol-3-phosphate + CDP-1,2-ditetradec-7-enoylglycerol ⇌ CMP + Phosphatidylglycerophosphate ditetradec-7-enoyl  (cytosol)
   Genes: 47770__SBML_DOT,SBML_DOT__peg_._1318

66. Glycerophosphodiester phosphodiesterase (Glycerophosphoglycerol) (rxn08669_c), EC 3.1.4.46
   H2O + Glycerophosphoglycerol ⇌ H+ + Glycerol-3-phosphate + Glycerol  (cytosol)
   Genes: 47770__SBML_DOT,SBML_DOT__peg_._2269 or 47770__SBML_DOT,SBML_DOT__peg_._265 or 47770__SBML_DOT,SBML_DOT__peg_._888

67. isopentadecanoyl-CDPdiacylglycerol:sn-glycerol-3-phosphate 3-phosphatidyltransferase (rxn10262_c), EC 2.7.8.5
   Glycerol-3-phosphate + CDP-1,2-diisopentadecanoylglycerol ⇌ CMP + Diisopentadecanoylphosphatidylglycerophosphate  (cytosol)
   Genes: 47770__SBML_DOT,SBML_DOT__peg_._1318

68. anteisopentadecanoyl-CDPdiacylglycerol:sn-glycerol-3-phosphate 3-phosphatidyltransferase (rxn10263_c), EC 2.7.8.5
   Glycerol-3-phosphate + CDP-1,2-dianteisopentadecanoylglycerol ⇌ CMP + Dianteisopentadecanoylphosphatidylglycerophosphate  (cytosol)
   Genes: 47770__SBML_DOT,SBML_DOT__peg_._1318

69. Phosphatidylglycerol synthase (n-C16:0) (rxn09111_c), EC 2.7.8.5
   Glycerol-3-phosphate + CDP-1,2-dihexadecanoylglycerol ⇌ CMP + Phosphatidylglycerophosphate dihexadecanoyl  (cytosol)
   Genes: 47770__SBML_DOT,SBML_DOT__peg_._1318

70. Phosphatidylglycerol synthase (n-C18:1) (rxn09114_c), EC 2.7.8.5
   Glycerol-3-phosphate + CDP-1,2-dioctadec-11-enoylglycerol ⇌ CMP + Phosphatidylglycerophosphate dioctadec-11-enoyl  (cytosol)
   Genes: 47770__SBML_DOT,SBML_DOT__peg_._1318

71. Phosphatidylglycerol synthase (n-C18:0) (rxn09113_c), EC 2.7.8.5
   Glycerol-3-phosphate + CDP-1,2-dioctadecanoylglycerol ⇌ CMP + Phosphatidylglycerophosphate dioctadecanoyl  (cytosol)
   Genes: 47770__SBML_DOT,SBML_DOT__peg_._1318

72. anteisoheptadecanoyl-CDPdiacylglycerol:sn-glycerol-3-phosphate 3-phosphatidyltransferase (rxn10260_c), EC 2.7.8.5
   Glycerol-3-phosphate + CDP-1,2-dianteisoheptadecanoylglycerol ⇌ CMP + Dianteisoheptadecanoylphosphatidylglycerophosphate  (cytosol)
   Genes: 47770__SBML_DOT,SBML_DOT__peg_._1318

73. anteisoheptadecanoyl-Phosphatidylglycerophosphate phosphohydrolase (rxn10266_c), EC 3.1.3.27
   H2O + Dianteisoheptadecanoylphosphatidylglycerophosphate → Phosphate + H+ + Dianteisoheptadecanoylphosphatidylglycerol  (cytosol)

74. anteisoheptadecanoyl-cardiolipin synthase (rxn10338_c)
   2 Dianteisoheptadecanoylphosphatidylglycerol → Glycerol + Anteisoheptadecanoylcardiolipin (B. subtilis)  (cytosol)

75. Phosphatidylglycerol synthase (n-C14:0) (rxn09109_c), EC 2.7.8.5
   Glycerol-3-phosphate + CDP-1,2-ditetradecanoylglycerol ⇌ CMP + Phosphatidylglycerophosphate ditetradecanoyl  (cytosol)
   Genes: 47770__SBML_DOT,SBML_DOT__peg_._1318

76. isoheptadecanoyl-CDPdiacylglycerol:sn-glycerol-3-phosphate 3-phosphatidyltransferase (rxn10259_c), EC 2.7.8.5
   Glycerol-3-phosphate + CDP-1,2-diisoheptadecanoylglycerol ⇌ CMP + Diisoheptadecanoylphosphatidylglycerophosphate  (cytosol)
   Genes: 47770__SBML_DOT,SBML_DOT__peg_._1318

77. isoheptadecanoyl-Phosphatidylglycerophosphate phosphohydrolase (rxn10265_c), EC 3.1.3.27
   H2O + Diisoheptadecanoylphosphatidylglycerophosphate → Phosphate + H+ + Diisoheptadecanoylphosphatidylglycerol  (cytosol)

78. isoheptadecanoyl-cardiolipin synthase (rxn10337_c)
   2 Diisoheptadecanoylphosphatidylglycerol → Glycerol + Isoheptadecanoylcardiolipin (B. subtilis)  (cytosol)

79. isotetradecanoyl-CDPdiacylglycerol:sn-glycerol-3-phosphate 3-phosphatidyltransferase (rxn10261_c), EC 2.7.8.5
   Glycerol-3-phosphate + CDP-1,2-diisotetradecanoylglycerol ⇌ CMP + Diisotetradecanoylphosphatidylglycerophosphate  (cytosol)
   Genes: 47770__SBML_DOT,SBML_DOT__peg_._1318

80. Phosphatidylglycerol synthase (n-C12:0) (rxn09108_c), EC 2.7.8.5
   Glycerol-3-phosphate + CDP-1,2-didodecanoylglycerol ⇌ CMP + Phosphatidylglycerophosphate didodecanoyl  (cytosol)
   Genes: 47770__SBML_DOT,SBML_DOT__peg_._1318

81. Phosphatidylglycerol synthase (n-C16:1) (rxn09112_c), EC 2.7.8.5
   Glycerol-3-phosphate + CDP-1,2-dihexadec-9-enoylglycerol ⇌ CMP + Phosphatidylglycerophosphate dihexadec-9-enoyl  (cytosol)
   Genes: 47770__SBML_DOT,SBML_DOT__peg_._1318

82. Lysophospholipase L2 (2-acylglycerophosphotidate, n-C18:0) (rxn08822_c), EC 3.1.1.5
   2 H+ + Glycerol-3-phosphate + ocdca → H2O + 2-octadecanoyl-sn-glycerol 3-phosphate  (cytosol)

83. Phospholipase A1 (phosphatidate, n-C18:0) (periplasm) (rxn09128_c), EC 3.1.1.32
   H+ + ocdca + 2-octadecanoyl-sn-glycerol 3-phosphate → H2O + 1,2-dioctadecanoyl-sn-glycerol 3-phosphate  (cytosol)

84. CDP-diacylglycerol synthetase (n-C18:0) (rxn08311_c), EC 2.7.7.41
   CTP + 1,2-dioctadecanoyl-sn-glycerol 3-phosphate ⇌ PPi + H+ + CDP-1,2-dioctadecanoylglycerol  (cytosol)
   Genes: 47770__SBML_DOT,SBML_DOT__peg_._683

85. Phosphatidate phosphatase (n-C18:0) (rxn09067_c), EC 3.1.3.4
   H2O + 1,2-dioctadecanoyl-sn-glycerol 3-phosphate → Phosphate + H+ + 1,2-Diacyl-sn-glycerol dioctadecanoyl  (cytosol)

86. stearoyl-UDP-glucosyltransferase (monoglucosyl) (rxn10282_c)
   UDP-glucose + 1,2-Diacyl-sn-glycerol dioctadecanoyl → UDP + Monoglucosyl-1,2 distearoylglycerol  (cytosol)

87. stearoyl-UDP-glucosyltransferase (diglucosyl) (rxn10273_c)
   UDP-glucose + Monoglucosyl-1,2 distearoylglycerol → UDP + Diglucosyl-1,2 distearoylglycerol  (cytosol)

88. stearoyl-lipoteichoic acid synthesis (n=24), linked, unsubstituted (rxn10291_c), EC 2.7.8.12
   24 CDPglycerol + Diglucosyl-1,2 distearoylglycerol ⇌ 24 CMP + 24 H+ + Stearoyllipoteichoic acid (n=24), linked, unsubstituted  (cytosol)
   Genes: 47770__SBML_DOT,SBML_DOT__peg_._283

89. stearoyl-lipoteichoic acid synthesis (n=24), linked, glucose substituted (rxn10300_c), EC 2.4.1.52
   24 UDP-glucose + Stearoyllipoteichoic acid (n=24), linked, unsubstituted ⇌ 24 UDP + Stearoyllipoteichoic acid (n=24), linked, glucose substituted  (cytosol)
   Genes: 47770__SBML_DOT,SBML_DOT__peg_._1783 or 47770__SBML_DOT,SBML_DOT__peg_._279

90. stearoyl-lipoteichoic acid synthesis (n=24), unlinked, D-alanine substituted (rxn10318_c)
   24 ATP + 24 D-Alanine + Stearoyllipoteichoic acid (n=24), linked, unsubstituted → 24 PPi + 24 AMP + 48 H+ + Stearoyllipoteichoic acid (n=24), linked, D-alanine substituted  (cytosol)
   Genes: 47770__SBML_DOT,SBML_DOT__peg_._1180

91. stearoyl-lipoteichoic acid synthesis (n=24), linked, N-acetylglucosamine substituted (rxn10309_c), EC 2.7.8.-
   24 UDP-N-acetylglucosamine + Stearoyllipoteichoic acid (n=24), linked, unsubstituted → 24 UDP + Stearoyllipoteichoic acid (n=24), linked, N-acetyl-D-glucosamine  (cytosol)

92. isoheptadecanoyl-glycerol-3-phosphate O-acyltransferase (rxn10205_c), EC 2.3.1.15
   Glycerol-3-phosphate + fa11coa → CoA + 1-isoheptadecanoyl-sn-glycerol 3-phosphate  (cytosol)

93. isoheptadecanoyl-1-acylglycerol-3-phosphate O-acyltransferase (rxn10214_c), EC 2.3.1.51
   fa11coa + 1-isoheptadecanoyl-sn-glycerol 3-phosphate → CoA + H+ + 1,2-diisoheptadecanoyl-sn-glycerol 3-phosphate  (cytosol)

94. isoheptadecanoyl-phosphatidate cytidylyltransferase (rxn10220_c), EC 2.7.7.41
   CTP + 1,2-diisoheptadecanoyl-sn-glycerol 3-phosphate ⇌ PPi + H+ + CDP-1,2-diisoheptadecanoylglycerol  (cytosol)
   Genes: 47770__SBML_DOT,SBML_DOT__peg_._683

95. isoheptadecanoyl-CDPdiacylglycerol-serine O-phosphatidyltransferase (rxn10226_c), EC 2.7.8.8
   L-Serine + CDP-1,2-diisoheptadecanoylglycerol → CMP + 2 H+ + Diisoheptadecanoylphosphatidylserine  (cytosol)

96. isoheptadecanoyl-phosphatidylserine decarboxylase (rxn10232_c), EC 4.1.1.65
   2 H+ + Diisoheptadecanoylphosphatidylserine → CO2 + Diisoheptadecanoylphosphatidylethanolamine  (cytosol)

97. isoheptadecanoyl-phosphatidic acid phosphatase (rxn10238_c), EC 3.1.3.4
   H2O + 1,2-diisoheptadecanoyl-sn-glycerol 3-phosphate → Phosphate + H+ + 1,2-Diisoheptadecanoyl-sn-glycerol  (cytosol)

98. isoheptadecanoyl-UDP-glucosyltransferase (monoglucosyl) (rxn10283_c)
   UDP-glucose + 1,2-Diisoheptadecanoyl-sn-glycerol → UDP + Monoglucosyl-1,2 diisoheptadecanoylglycerol  (cytosol)

99. isoheptadecanoyl-UDP-glucosyltransferase (diglucosyl) (rxn10274_c)
   UDP-glucose + Monoglucosyl-1,2 diisoheptadecanoylglycerol → UDP + Diglucosyl-1,2 diisoheptadecanoylglycerol  (cytosol)

100. isoheptadecanoyl-lipoteichoic acid synthesis (n=24), linked, unsubstituted (rxn10292_c), EC 2.7.8.12
   24 CDPglycerol + Diglucosyl-1,2 diisoheptadecanoylglycerol ⇌ 24 CMP + 24 H+ + Isoheptadecanoyllipoteichoic acid (n=24), linked, unsubstituted  (cytosol)
   Genes: 47770__SBML_DOT,SBML_DOT__peg_._283

101. isoheptadecanoyl-lipoteichoic acid synthesis (n=24), linked, glucose substituted (rxn10301_c), EC 2.4.1.52
   24 UDP-glucose + Isoheptadecanoyllipoteichoic acid (n=24), linked, unsubstituted ⇌ 24 UDP + Isoheptadecanoyllipoteichoic acid (n=24), linked, glucose substituted  (cytosol)
   Genes: 47770__SBML_DOT,SBML_DOT__peg_._1783 or 47770__SBML_DOT,SBML_DOT__peg_._279

102. isoheptadecanoyl-lipoteichoic acid synthesis (n=24), unlinked, D-alanine substituted (rxn10319_c)
   24 ATP + 24 D-Alanine + Isoheptadecanoyllipoteichoic acid (n=24), linked, unsubstituted → 24 PPi + 24 AMP + 48 H+ + Isoheptadecanoyllipoteichoic acid (n=24), linked, D-alanine substituted  (cytosol)
   Genes: 47770__SBML_DOT,SBML_DOT__peg_._1180

103. isoheptadecanoyl-lipoteichoic acid synthesis (n=24), linked, N-acetylglucosamine substituted (rxn10310_c), EC 2.7.8.-
   24 UDP-N-acetylglucosamine + Isoheptadecanoyllipoteichoic acid (n=24), linked, unsubstituted → 24 UDP + Isoheptadecanoyllipoteichoic acid (n=24), linked, N-acetyl-D-glucosamine  (cytosol)

104. anteisoheptadecanoyl-glycerol-3-phosphate O-acyltransferase (rxn10206_c), EC 2.3.1.15
   Glycerol-3-phosphate + fa12coa → CoA + 1-anteisoheptadecanoyl-sn-glycerol 3-phosphate  (cytosol)

105. anteisoheptadecanoyl-1-acylglycerol-3-phosphate O-acyltransferase (rxn10215_c), EC 2.3.1.51
   fa12coa + 1-anteisoheptadecanoyl-sn-glycerol 3-phosphate → CoA + H+ + 1,2-dianteisoheptadecanoyl-sn-glycerol 3-phosphate  (cytosol)

106. anteisoheptadecanoyl-phosphatidate cytidylyltransferase (rxn10221_c), EC 2.7.7.41
   CTP + 1,2-dianteisoheptadecanoyl-sn-glycerol 3-phosphate ⇌ PPi + H+ + CDP-1,2-dianteisoheptadecanoylglycerol  (cytosol)
   Genes: 47770__SBML_DOT,SBML_DOT__peg_._683

107. anteisoheptadecanoyl-CDPdiacylglycerol-serine O-phosphatidyltransferase (rxn10227_c), EC 2.7.8.8
   L-Serine + CDP-1,2-dianteisoheptadecanoylglycerol → CMP + 2 H+ + Dianteisoheptadecanoylphosphatidylserine  (cytosol)

108. anteisoheptadecanoyl-phosphatidylserine decarboxylase (rxn10233_c), EC 4.1.1.65
   2 H+ + Dianteisoheptadecanoylphosphatidylserine → CO2 + Dianteisoheptadecanoylphosphatidylethanolamine  (cytosol)

109. anteisoheptadecanoyl-phosphatidic acid phosphatase (rxn10239_c), EC 3.1.3.4
   H2O + 1,2-dianteisoheptadecanoyl-sn-glycerol 3-phosphate → Phosphate + H+ + 1,2-Dianteisoheptadecanoyl-sn-glycerol  (cytosol)

110. anteisoheptadecanoyl-UDP-glucosyltransferase (monoglucosyl) (rxn10284_c)
   UDP-glucose + 1,2-Dianteisoheptadecanoyl-sn-glycerol → UDP + Monoglucosyl-1,2 dianteisoheptadecanoylglycerol  (cytosol)

111. anteisoheptadecanoyl-UDP-glucosyltransferase (diglucosyl) (rxn10275_c)
   UDP-glucose + Monoglucosyl-1,2 dianteisoheptadecanoylglycerol → UDP + Diglucosyl-1,2 dianteisoheptadecanoylglycerol  (cytosol)

112. anteisoheptadecanoyl-lipoteichoic acid synthesis (n=24), linked, unsubstituted (rxn10293_c), EC 2.7.8.12
   24 CDPglycerol + Diglucosyl-1,2 dianteisoheptadecanoylglycerol ⇌ 24 CMP + 24 H+ + Anteisoheptadecanoyllipoteichoic acid (n=24), linked, unsubstituted  (cytosol)
   Genes: 47770__SBML_DOT,SBML_DOT__peg_._283

113. anteisoheptadecanoyl-lipoteichoic acid synthesis (n=24), linked, glucose substituted (rxn10302_c), EC 2.4.1.52
   24 UDP-glucose + Anteisoheptadecanoyllipoteichoic acid (n=24), linked, unsubstituted ⇌ 24 UDP + Anteisoheptadecanoyllipoteichoic acid (n=24), linked, glucose substituted  (cytosol)
   Genes: 47770__SBML_DOT,SBML_DOT__peg_._1783 or 47770__SBML_DOT,SBML_DOT__peg_._279

114. anteisoheptadecanoyl-lipoteichoic acid synthesis (n=24), unlinked, D-alanine substituted (rxn10320_c)
   24 ATP + 24 D-Alanine + Anteisoheptadecanoyllipoteichoic acid (n=24), linked, unsubstituted → 24 PPi + 24 AMP + 48 H+ + Anteisoheptadecanoyllipoteichoic acid (n=24), linked, D-alanine substituted  (cytosol)
   Genes: 47770__SBML_DOT,SBML_DOT__peg_._1180

115. anteisoheptadecanoyl-lipoteichoic acid synthesis (n=24), linked, N-acetylglucosamine substituted (rxn10311_c), EC 2.7.8.-
   24 UDP-N-acetylglucosamine + Anteisoheptadecanoyllipoteichoic acid (n=24), linked, unsubstituted → 24 UDP + Anteisoheptadecanoyllipoteichoic acid (n=24), linked, N-acetyl-D-glucosamine  (cytosol)

116. NADH dehydrogenase (menaquinone-8 & 0 protons) (rxn08971_c), EC 1.6.5.3
   NADH + H+ + Menaquinone 8 → NAD + Menaquinol 8  (cytosol)
   Genes: 47770__SBML_DOT,SBML_DOT__peg_._648

117. quinone reductase (rxn08976_c), EC 1.6.5.2, 1.6.5.3
   NADH + H+ + 2-Demethylmenaquinone 8 ⇌ NAD + 2-Demethylmenaquinol 8  (cytosol)
   Genes: 47770__SBML_DOT,SBML_DOT__peg_._648

118. rxn02687 (rxn02687_c), EC 1.1.1.379, 1.2.1.-
   NAD + (R)-Mandelate ⇌ NADH + H+ + Benzoylformate  (cytosol)
   Genes: 47770__SBML_DOT,SBML_DOT__peg_._1495

119. ATP:sedoheptulose 1-phosphotransferase (rxn02703_c), EC 2.7.1.3
   ATP + Volemulose ⇌ ADP + Sedoheptulose 1-phosphate  (cytosol)
   Genes: 47770__SBML_DOT,SBML_DOT__peg_._847

120. reduced-riboflavin:NAD+ oxidoreductase (rxn08521_c), EC 1.5.1.30, 1.5.1.41
   NADH + 2 H+ + Riboflavin ⇌ NAD + Reduced riboflavin  (cytosol)
   Genes: 47770__SBML_DOT,SBML_DOT__peg_._368

121. NAD kinase (dTTP) (rxn10060_c), EC 2.7.1.23
   NAD + TTP ⇌ NADP + H+ + dTDP  (cytosol)
   Genes: 47770__SBML_DOT,SBML_DOT__peg_._1332

122. methionyl aminopeptidase (rxn12638_c)
   H2O + gly-pro-L → Glycine + L-Proline  (cytosol)
   Genes: 47770__SBML_DOT,SBML_DOT__peg_._1364 or 47770__SBML_DOT,SBML_DOT__peg_._372

123. isotetradecanoyl-phosphatidate cytidylyltransferase (rxn10222_c), EC 2.7.7.41
   CTP + 1,2-diisotetradecanoyl-sn-glycerol 3-phosphate ⇌ PPi + H+ + CDP-1,2-diisotetradecanoylglycerol  (cytosol)
   Genes: 47770__SBML_DOT,SBML_DOT__peg_._683